purine nucleobases degradation II (anaerobic) in Streptococcus sp. M143
Subsystem of Generated by homology with MetaCyc database (JunGeng/Microbiota-D3), a genome-scale metabolic model of Streptococcus sp. M143. It holds 6 reactions and 5 genes.

1. serine hydroxymethyltransferase;5,10-methylenetetrahydrofolate:glycine hydroxymethyltransferase, EC 2.1.2.1
   L-serine + H4PteGlun <=> glycine + (-)CH2H4folate + H2O  (system)
   Genes: WP_000575508.1

2. NADP-dependent methylene tetrahydrofolate dehydrogenase;NADP+-dependent methylenetetrahydrofolate dehydrogenase;NADP-dependent methylenetetrahydrofolate dehydrogenase;5,10-methylenetetrahydrofolate:NADP+ oxidoreductase, EC 1.5.1.5
   (-)CH2H4folate + NADP+ <=> 5-10-METHENYL-THF-GLU-N + NADPH  (system)
   Genes: WP_083791289.1

3. methenyl tetrahydrofolate cyclohydrolase;methenyltetrahydrofolate cyclohydrolase;5,10-methenyltetrahydrofolate 5-hydrolase (decyclizing);5,10-methenyl-tetrahydropteroyl-[gamma-Glu] 5-hydrolase (decyclizing), EC 3.5.4.9
   5-10-METHENYL-THF-GLU-N + H2O <=> FORMYL-THF-GLU-N + H+  (system)
   Genes: WP_083791289.1

4. 2-iminopropanoate deaminase, EC 3.5.99.10
   2-iminopropanoate + H2O => ammonium + pyruvate  (system)
   Genes: WP_001140427.1

5. acetate kinase, EC 2.7.2.1
   acetate + ATP <=> acetyl phosphate + ADP  (system)
   Genes: WP_000167782.1

6. phosphate acetyltransferase;phosphotransacetylase, EC 2.3.1.8
   acetyl-CoA + phosphate <=> acetyl phosphate + coenzyme A  (system)
   Genes: WP_000451592.1

Genes: WP_000575508.1, WP_001140427.1, WP_000167782.1, WP_000451592.1, WP_083791289.1